Nitrogen cycle - Aggregatibacter segnis
KEGG pathway aseg01310
Organism: Aggregatibacter segnis (Prokaryotes > Bacteria > other Gammaproteobacteria > Aggregatibacter)
The steps and any description are KEGG's general ones. This genome's genes are matched to them by orthology.
Class: Pathway map

[Dissimilatory nitrate reduction, nitrate => ammonia (module M00530, partly present)]
1) Nitrate => Nitrite. Nitrite + Acceptor + H2O <=> Nitrate + Reduced acceptor (R00798, EC 1.7.99.-). Catalysed by nitrate reductase (cytochrome): napA (NCTC10977_00382); nitrate reductase (cytochrome), electron transfer subunit: napB (NCTC10977_00379). Alternatively: 2 Ferrocytochrome + Nitrate <=> 2 Ferricytochrome + Nitrite + H2O (R03071, EC 1.9.6.1). Catalysed by nitrate reductase (cytochrome): napA.
2) Nitrite => Ammonia. Ammonia + 2 H2O + 6 Ferricytochrome c <=> Nitrite + 6 Ferrocytochrome c + 6 H+ (R05712, EC 1.7.2.2). Catalysed by nitrite reductase (cytochrome c-552): nrfA (NCTC10977_00890).

[Further reactions]
Nitric oxide => Nitrous oxide. 2 Nitric oxide + 2 Ferrocytochrome c + 2 H+ <=> Nitrous oxide + 2 Ferricytochrome c + H2O (R00294, EC 1.7.2.5). Catalysed by nitric oxide reductase subunit B: norB (NCTC10977_00998).
